One subsystem of Lactobacillus taiwanensis strain 111u (Tjmoutinho/Lactobacillus), a genome-scale metabolic model of Lactobacillus taiwanensis: 15 reactions and 15 genes.
The model file names no subsystems; reactions are grouped by the subsystem or pathway that their identifiers have in BiGG, VMH, KEGG or MetaCyc, so a group may be only a fragment of its pathway.

1. ATP:D-ribose 5-phosphotransferase, EC 2.7.1.15
   ATP + D-Ribose <-> ADP + H+ + ribose-5-phosphate  (cytosol)
   Genes: 508451_._15_._peg_._1527

2. ATP:D-ribose-5-phosphate diphosphotransferase, EC 2.7.6.1
   ATP + ribose-5-phosphate <-> AMP + H+ + PRPP  (cytosol)
   Genes: 508451_._15_._peg_._1183 or 508451_._15_._peg_._825

3. D-Ribose 1,5-phosphomutase, EC 5.4.2.2, 5.4.2.7
   Ribose 1-phosphate <-> ribose-5-phosphate  (cytosol)
   Genes: 508451_._15_._peg_._830

4. ATP:2-dehydro-3-deoxy-D-gluconate 6-phosphotransferase, EC 2.7.1.178, 2.7.1.45
   ATP + 2-keto-3-deoxygluconate <-> ADP + H+ + 2-Keto-3-deoxy-6-phosphogluconate  (cytosol)
   Genes: 508451_._15_._peg_._1850

5. ATP:(R)-glycerate 2-phosphotransferase, EC 2.7.1.-, 2.7.1.165, 2.7.1.31
   ATP + Glycerate <-> ADP + H+ + 2-Phospho-D-glycerate  (cytosol)
   Genes: 508451_._15_._peg_._678 or 508451_._15_._peg_._760

6. 2-deoxy-D-ribose-5-phosphate acetaldehyde-lyase (D-glyceraldehyde-3-phosphate-forming), EC 4.1.2.4
   deoxyribose-5-phosphate <-> Acetaldehyde + Glyceraldehyde3-phosphate  (cytosol)
   Genes: 508451_._15_._peg_._1732

7. Sedoheptulose-7-phosphate:D-glyceraldehyde-3-phosphate glycolaldehyde transferase, EC 2.2.1.1
   Glyceraldehyde3-phosphate + Sedoheptulose7-phosphate -> ribose-5-phosphate + D-Xylulose5-phosphate  (cytosol)

8. D-Ribulose-5-phosphate 3-epimerase, EC 5.1.3.1
   D-Ribulose5-phosphate <-> D-Xylulose5-phosphate  (cytosol)
   Genes: 508451_._15_._peg_._649 or 508451_._15_._peg_._201

9. D-Xylulose 5-phosphate D-glyceraldehyde-3-phosphate-lyase (adding phosphate; acetyl-phosphate-forming), EC 4.1.2.22, 4.1.2.9
   Phosphate + D-Xylulose5-phosphate -> H2O + Glyceraldehyde3-phosphate + Acetylphosphate  (cytosol)
   Genes: 508451_._15_._peg_._1535

10. Deoxyribokinase, EC 2.7.1.15
   ADP + H+ + deoxyribose-5-phosphate <-> ATP + Thyminose  (cytosol)
   Genes: 508451_._15_._peg_._1527

11. ATP:D-Gluconate 6-phosphotransferase, EC 2.7.1.12
   ATP + GLCN <-> ADP + H+ + 6-Phospho-D-gluconate  (cytosol)
   Genes: 508451_._15_._peg_._985 or 508451_._15_._peg_._985

12. 6-Phospho-D-gluconate:NADP+ 2-oxidoreductase (decarboxylating), EC 1.1.1.351, 1.1.1.44
   NADP + 6-Phospho-D-gluconate -> NADPH + CO2 + D-Ribulose5-phosphate  (cytosol)
   Genes: 508451_._15_._peg_._1302

13. D-ribose-5-phosphate aldose-ketose-isomerase, EC 5.3.1.6
   D-Ribulose5-phosphate -> ribose-5-phosphate  (cytosol)

14. beta-D-Glucose-6-phosphate:NADP+ 1-oxoreductase, EC 1.1.1.49
   NADP + beta-D-Glucose 6-phosphate <-> NADPH + H+ + 6-phospho-D-glucono-1-5-lactone  (cytosol)
   Genes: 508451_._15_._peg_._1050

15. 6-Phospho-D-glucono-1,5-lactone lactonohydrolase, EC 3.1.1.31
   H2O + 6-phospho-D-glucono-1-5-lactone -> H+ + 6-Phospho-D-gluconate  (cytosol)
   Genes: 508451_._15_._peg_._1650

Subsystem: Pentose phosphate pathway